# Phosphatidylcholine Biosynthesis PC(20:3(5Z,8Z,11Z)/22:5(7Z,10Z,13Z,16Z,19Z)) (SMP0014675, PW015546)

Organism: Homo sapiens
Category: Metabolite Pathway / Metabolic

## Steps
1. Ethanolamine + Adenosine triphosphate => Adenosine diphosphate + Hydrogen Ion + O-Phosphoethanolamine; enzyme: Choline kinase alpha (CHKA); EC 2.7.1.82
2. Cytidine triphosphate + O-Phosphoethanolamine => CDP-Ethanolamine + Pyrophosphate; enzyme: Ethanolamine-phosphate cytidylyltransferase (PCYT2); EC 2.7.7.14
3. CDP-Ethanolamine + DG(20:3(5Z,8Z,11Z)/22:5(7Z,10Z,13Z,16Z,19Z)/0:0) => Cytidine monophosphate + PE(20:3(5Z,8Z,11Z)/22:5(7Z,10Z,13Z,16Z,19Z)); enzyme: Choline/ethanolaminephosphotransferase 1 (CEPT1)
4. PE(20:3(5Z,8Z,11Z)/22:5(7Z,10Z,13Z,16Z,19Z)) + S-Adenosylmethionine => S-Adenosylhomocysteine + PE-NMe(20:3(5Z,8Z,11Z)/22:5(7Z,10Z,13Z,16Z,19Z)); enzyme: Phosphatidylethanolamine N-methyltransferase (PEMT)
5. PE-NMe(20:3(5Z,8Z,11Z)/22:5(7Z,10Z,13Z,16Z,19Z)) + S-Adenosylmethionine => S-Adenosylhomocysteine + PE-NMe2(20:3(5Z,8Z,11Z)/22:5(7Z,10Z,13Z,16Z,19Z)); enzyme: Phosphatidylethanolamine N-methyltransferase (PEMT); EC 2.1.1.71
6. PE-NMe2(20:3(5Z,8Z,11Z)/22:5(7Z,10Z,13Z,16Z,19Z)) + S-Adenosylmethionine => S-Adenosylhomocysteine + PC(20:3(5Z,8Z,11Z)/22:5(7Z,10Z,13Z,16Z,19Z)); enzyme: Phosphatidylethanolamine N-methyltransferase (PEMT); EC 2.1.1.71
7. Choline + Adenosine triphosphate => Adenosine diphosphate + Phosphorylcholine; enzyme: Choline kinase alpha (CHKA)
8. Cytidine triphosphate + Phosphorylcholine => CDP-Choline + Pyrophosphate; enzyme: Choline-phosphate cytidylyltransferase A (PCYT1A); EC 2.7.7.15
9. CDP-Choline + DG(20:3(5Z,8Z,11Z)/22:5(7Z,10Z,13Z,16Z,19Z)/0:0) => Cytidine monophosphate + PC(20:3(5Z,8Z,11Z)/22:5(7Z,10Z,13Z,16Z,19Z)) + Hydrogen Ion; enzyme: Choline/ethanolaminephosphotransferase 1 (CEPT1)
10. PS(20:3(5Z,8Z,11Z)/22:5(7Z,10Z,13Z,16Z,19Z)) => PE(20:3(5Z,8Z,11Z)/22:5(7Z,10Z,13Z,16Z,19Z)) + Carbon dioxide; enzyme: Phosphatidylserine decarboxylase proenzyme (PISD)

## Proteins
Phosphatidylethanolamine N-methyltransferase (PEMT, Q9UBM1); Phosphatidylserine decarboxylase proenzyme (PISD, Q9UG56); Ethanolamine-phosphate cytidylyltransferase (PCYT2, Q99447); Choline/ethanolaminephosphotransferase 1 (CEPT1, Q9Y6K0); Choline kinase alpha (CHKA, P35790); Choline-phosphate cytidylyltransferase A (PCYT1A, P49585)

## Metabolites
Adenosine diphosphate; Adenosine triphosphate; CDP-Choline; CDP-Ethanolamine; Carbon dioxide; Choline; Cytidine monophosphate; Cytidine triphosphate; DG(20:3(5Z,8Z,11Z)/22:5(7Z,10Z,13Z,16Z,19Z)/0:0); Ethanolamine; Hydrogen Ion; O-Phosphoethanolamine; PC(20:3(5Z,8Z,11Z)/22:5(7Z,10Z,13Z,16Z,19Z)); PE(20:3(5Z,8Z,11Z)/22:5(7Z,10Z,13Z,16Z,19Z)); PE-NMe(20:3(5Z,8Z,11Z)/22:5(7Z,10Z,13Z,16Z,19Z)); PE-NMe2(20:3(5Z,8Z,11Z)/22:5(7Z,10Z,13Z,16Z,19Z)); PS(20:3(5Z,8Z,11Z)/22:5(7Z,10Z,13Z,16Z,19Z)); Phosphorylcholine; Pyrophosphate; S-Adenosylhomocysteine; S-Adenosylmethionine

## Description
Phosphatidylcholines (PC) are a class of phospholipids that incorporate a phosphocholine headgroup into a diacylglycerol backbone. They are the most abundant phospholipid in eukaryotic cell membranes and has both structural and signalling roles. In eukaryotes, there exist two phosphatidylcholine biosynthesis pathways: the Kennedy pathway and the methylation pathway. The Kennedy pathway begins with the direct phosphorylation of free choline into phosphocholine followed by conversion into CDP-choline and subsequently phosphatidylcholine. It is the major synthesis route in animals. The methylation pathway involves the 3 successive methylations of phosphatidylethanolamine to form phosphatidylcholine. The first reaction of the Kennedy pathway involves the cytosol-localized enzyme choline/ethanolamine kinase catalyzing the conversion of choline into phosphocholine. Second, choline-phosphate cytidylyltransferase, localized to the endoplasmic reticulum membrane, catalyzes the conversion of phosphocholine to CDP-choline. Last, choline/ethanolaminephosphotransferase catalyzes phosphatidylcholine biosynthesis from CDP-choline. It requires either magnesium or manganese ions as cofactors. A parallel Kennedy pathway forms phosphatidylethanolamine from ethanolamine - the only difference being a different enzyme, ethanolamine-phosphate cytidylyltransferase, catalyzing the second step. Phosphatidylethanolamine is also synthesized from phosphatidylserine in the mitochondrial membrane by phosphatidylserine decarboxylase. Phosphatidylethanolamine funnels into the methylation pathway in which phosphatidylethanolamine N-methyltransferase (PEMT) then catalyzes three sequential N-methylation steps to convert phosphatidylethanolamine to phosphatidylcholine. PEMT uses S-adenosyl-L-methionine as a methyl donor.

## References
PMID 19915674, PMID 22791820, PMID 10893425, PMID 24387990, PMID 24387991, PMID 7918629, PMID 9083101, PMID 14702039